Pathway: Nucleotide metabolism - Guillardia theta
KEGG pathway gtt01232
Organism: Guillardia theta (Eukaryotes > Protists > other Eukaryota > Cryptomonads)
The steps and any description are KEGG's general ones. This genome's genes are matched to them by orthology.
Class: Pathway map

Guanine ribonucleotide biosynthesis, IMP => GDP,GTP (module M00050, complete in this genome)
Step 1: IMP => Xanthosine 5'-phosphate. IMP + NAD+ + H2O <=> Xanthosine 5'-phosphate + NADH + H+ (R01130, EC 1.1.1.205). Catalysed by IMP dehydrogenase: IMPDH (GUITHDRAFT_85791).
Step 2: Xanthosine 5'-phosphate => GMP. ATP + Xanthosine 5'-phosphate + Ammonia <=> AMP + Diphosphate + GMP (R01230, EC 6.3.5.2). Catalysed by GMP synthase (glutamine-hydrolysing): GUITHDRAFT_157428. Alternatively: ATP + Xanthosine 5'-phosphate + L-Glutamine + H2O <=> AMP + Diphosphate + GMP + L-Glutamate (R01231, EC 6.3.5.2). Catalysed by GMP synthase (glutamine-hydrolysing): GUITHDRAFT_157428.
Step 3: GMP <=> GDP. ATP + GMP <=> ADP + GDP (R00332, EC 2.7.4.8). Catalysed by guanylate kinase: GUITHDRAFT_101434, GUITHDRAFT_148224, GUITHDRAFT_57789, GUITHDRAFT_75552, GUITHDRAFT_78661, GUITHDRAFT_92151.
Step 4: GDP <=> GTP. ATP + GDP <=> ADP + GTP (R00330, EC 2.7.4.6). Catalysed by nucleoside-diphosphate kinase: GUITHDRAFT_115731, GUITHDRAFT_80303, GUITHDRAFT_92567, GUITHDRAFT_93413.

Pyrimidine ribonucleotide biosynthesis, UMP => UDP/UTP,CDP/CTP (module M00052, complete in this genome)
Step 1: UMP <=> UDP. ATP + UMP <=> ADP + UDP (R00158, EC 2.7.4.14). Catalysed by UMP-CMP kinase: GUITHDRAFT_60061, GUITHDRAFT_65521, GUITHDRAFT_78648.
Step 2: UDP <=> UTP. ATP + UDP <=> ADP + UTP (R00156, EC 2.7.4.6). Catalysed by nucleoside-diphosphate kinase: GUITHDRAFT_115731, GUITHDRAFT_80303, GUITHDRAFT_92567, GUITHDRAFT_93413.
Step 3: UTP => CTP. ATP + UTP + Ammonia <=> ADP + Orthophosphate + CTP (R00571, EC 6.3.4.2). Catalysed by CTP synthase: GUITHDRAFT_91955. Alternatively: ATP + UTP + L-Glutamine + H2O <=> ADP + Orthophosphate + CTP + L-Glutamate (R00573, EC 6.3.4.2). Catalysed by CTP synthase: GUITHDRAFT_91955.
Step 4: CTP <=> CDP. ATP + CDP <=> ADP + CTP (R00570, EC 2.7.4.6). Catalysed by nucleoside-diphosphate kinase: GUITHDRAFT_115731, GUITHDRAFT_80303, GUITHDRAFT_92567, GUITHDRAFT_93413.

Adenine ribonucleotide biosynthesis, IMP => ADP,ATP (module M00049, complete in this genome)
Step 1: IMP => N6-(1,2-Dicarboxyethyl)-AMP. GTP + IMP + L-Aspartate <=> GDP + Orthophosphate + N6-(1,2-Dicarboxyethyl)-AMP (R01135, EC 6.3.4.4). Catalysed by adenylosuccinate synthase: GUITHDRAFT_165218.
Step 2: N6-(1,2-Dicarboxyethyl)-AMP => AMP. N6-(1,2-Dicarboxyethyl)-AMP <=> Fumarate + AMP (R01083, EC 4.3.2.2). Catalysed by adenylosuccinate lyase: GUITHDRAFT_159766.
Step 3: AMP <=> ADP. ATP + AMP <=> 2 ADP (R00127, EC 2.7.4.3). Catalysed by adenylate kinase: GUITHDRAFT_138168, GUITHDRAFT_149523, GUITHDRAFT_154447, GUITHDRAFT_154931, GUITHDRAFT_161994, GUITHDRAFT_63360, GUITHDRAFT_66699, GUITHDRAFT_77982, GUITHDRAFT_91639; adenylate kinase: GUITHDRAFT_158342, GUITHDRAFT_43249.
Step 4: ADP <=> ATP. ATP + NDP <=> ADP + Nucleoside triphosphate (R00331, EC 2.7.4.6). Catalysed by nucleoside-diphosphate kinase: GUITHDRAFT_115731, GUITHDRAFT_80303, GUITHDRAFT_92567, GUITHDRAFT_93413.

Deoxyribonucleotide biosynthesis, ADP/GDP/CDP/UDP => dATP/dGTP/dCTP/dUTP (module M00053, partly present)
Step 1: ADP => dADP. dADP + Thioredoxin disulfide + H2O <=> Thioredoxin + ADP (R02017, EC 1.17.4.1). Catalysed by ribonucleoside-diphosphate reductase subunit M1: GUITHDRAFT_100891.
Step 2: dADP <=> dATP. ATP + dADP <=> ADP + dATP (R01137, EC 2.7.4.6). Catalysed by nucleoside-diphosphate kinase: GUITHDRAFT_115731, GUITHDRAFT_80303, GUITHDRAFT_92567, GUITHDRAFT_93413.
Step 3: New starting compound: GDP => dGDP. dGDP + Thioredoxin disulfide + H2O <=> GDP + Thioredoxin (R02019, EC 1.17.4.1). Catalysed by ribonucleoside-diphosphate reductase subunit M1: GUITHDRAFT_100891.
Step 4: dGDP <=> dGTP. ATP + dGDP <=> ADP + dGTP (R01857, EC 2.7.4.6). Catalysed by nucleoside-diphosphate kinase: GUITHDRAFT_115731, GUITHDRAFT_80303, GUITHDRAFT_92567, GUITHDRAFT_93413.
Step 5: New starting compound: CDP => dCDP. dCDP + Thioredoxin disulfide + H2O <=> Thioredoxin + CDP (R02024, EC 1.17.4.1). Catalysed by ribonucleoside-diphosphate reductase subunit M1: GUITHDRAFT_100891.
Step 6: dCDP <=> dCTP. ATP + dCDP <=> ADP + dCTP (R02326, EC 2.7.4.6). Catalysed by nucleoside-diphosphate kinase: GUITHDRAFT_115731, GUITHDRAFT_80303, GUITHDRAFT_92567, GUITHDRAFT_93413.
Step 7: New starting compound: UDP <=> dUDP. dUDP + Thioredoxin disulfide + H2O <=> Thioredoxin + UDP (R02018, EC 1.17.4.1). Catalysed by ribonucleoside-diphosphate reductase subunit M1: GUITHDRAFT_100891.
Step 8: dUDP <=> dUTP. ATP + dUDP <=> ADP + dUTP (R02331, EC 2.7.4.6). Catalysed by nucleoside-diphosphate kinase: GUITHDRAFT_115731, GUITHDRAFT_80303, GUITHDRAFT_92567, GUITHDRAFT_93413.

Pyrimidine deoxyribonucleotide biosynthesis, UDP => dTTP (module M00938, partly present)
Step 1: UDP <=> dUDP. Reaction R02018 (GUITHDRAFT_100891), as in step 7 of module M00053.
Step 2: dUDP <=> dUTP. Reaction R02331 (GUITHDRAFT_115731, GUITHDRAFT_80303, GUITHDRAFT_92567, GUITHDRAFT_93413), as in step 8 of module M00053.
Step 3: dUTP => dUMP. dUTP + H2O <=> dUMP + Diphosphate (R02100, EC 3.6.1.23). Catalysed by dUTP diphosphatase: GUITHDRAFT_82757, GUITHDRAFT_96884.
Step 4: dUMP => dTMP. dUMP + 5,10-Methylenetetrahydrofolate <=> Dihydrofolate + dTMP (R02101, EC 2.1.1.45). Catalysed by dihydrofolate reductase / thymidylate synthase: GUITHDRAFT_69716.
Step 5: dTMP => dTDP. ATP + dTMP <=> ADP + dTDP (R02094, EC 2.7.4.9). Catalysed by dTMP kinase: GUITHDRAFT_43854, GUITHDRAFT_64796.
Step 6: dTDP <=> dTTP. ATP + dTDP <=> ADP + dTTP (R02093, EC 2.7.4.6). Catalysed by nucleoside-diphosphate kinase: GUITHDRAFT_115731, GUITHDRAFT_80303, GUITHDRAFT_92567, GUITHDRAFT_93413.

Adenine ribonucleotide degradation, AMP => Urate (module M00958, partly present)
Step 1: AMP => IMP. AMP + H2O <=> IMP + Ammonia (R00181, EC 3.5.4.6). Catalysed by AMP deaminase: GUITHDRAFT_90761.
Step 2: IMP => Inosine. IMP + H2O <=> Inosine + Orthophosphate (R01126, EC 3.1.3.5, 3.1.3.99, 3.1.3.-). Catalysed by 5'-nucleotidase: GUITHDRAFT_133256, GUITHDRAFT_61689, GUITHDRAFT_81813, GUITHDRAFT_97831; IMP and pyridine-specific 5'-nucleotidase: GUITHDRAFT_163029, GUITHDRAFT_89259.
Step 3: From the substrate of step 1: AMP => Adenosine. AMP + H2O <=> Adenosine + Orthophosphate (R00183, EC 3.1.3.5). Catalysed by 5'-nucleotidase: GUITHDRAFT_133256, GUITHDRAFT_61689, GUITHDRAFT_81813, GUITHDRAFT_97831.
Step 4: Adenosine => Inosine. Reaction R01560. No gene is listed for this step.
Step 5: Inosine <=> Hypoxanthine. Reaction R01863. No gene is listed for this step.
Step 6: Hypoxanthine => Xanthine. Hypoxanthine + NAD+ + H2O <=> Xanthine + NADH + H+ (R01768, EC 1.17.1.4). Catalysed by xanthine dehydrogenase/oxidase: GUITHDRAFT_164776. Alternatively: Hypoxanthine + Oxygen + H2O <=> Xanthine + Hydrogen peroxide (R01769, EC 1.17.3.2). Catalysed by xanthine dehydrogenase/oxidase: GUITHDRAFT_164776.
Step 7: Xanthine => Urate. Xanthine + NAD+ + H2O <=> Urate + NADH + H+ (R02103, EC 1.17.1.4). Catalysed by xanthine dehydrogenase/oxidase: GUITHDRAFT_164776. Alternatively: Xanthine + H2O + Oxygen <=> Urate + Hydrogen peroxide (R02107, EC 1.17.3.2). Catalysed by xanthine dehydrogenase/oxidase: GUITHDRAFT_164776.

Guanine ribonucleotide degradation, GMP => Urate (module M00959, partly present)
Step 1: GMP => Guanosine. GMP + H2O <=> Guanosine + Orthophosphate (R01227, EC 3.1.3.5). Catalysed by 5'-nucleotidase: GUITHDRAFT_133256, GUITHDRAFT_61689, GUITHDRAFT_81813, GUITHDRAFT_97831.
Step 2: Guanosine <=> Guanine. Reaction R02147. No gene is listed for this step.
Step 3: Guanine => Xanthine. Guanine + H2O <=> Xanthine + Ammonia (R01676, EC 3.5.4.3). Catalysed by guanine deaminase: GUITHDRAFT_156924.
Step 4: Xanthine => Urate. Reaction R02103 (GUITHDRAFT_164776), as in step 7 of module M00958. Alternatively: Reaction R02107 (GUITHDRAFT_164776), as in step 7 of module M00958.

Further reactions
Adenine <=> AMP. AMP + Diphosphate <=> Adenine + 5-Phospho-alpha-D-ribose 1-diphosphate (R00190, EC 2.4.2.7). Catalysed by adenine phosphoribosyltransferase: GUITHDRAFT_103153, GUITHDRAFT_104910.
GMP => IMP. IMP + Ammonia + NADP+ <=> GMP + NADPH + H+ (R01134, EC 1.7.1.7). Catalysed by GMP reductase: GMPR (GUITHDRAFT_151482).
dGMP => Deoxyguanosine. dGMP + H2O <=> Deoxyguanosine + Orthophosphate (R01968, EC 3.1.3.5, 3.1.3.89). Catalysed by 5'-nucleotidase: GUITHDRAFT_133256, GUITHDRAFT_61689, GUITHDRAFT_81813, GUITHDRAFT_97831; 5'-deoxynucleotidase: GUITHDRAFT_109150.
dGMP <=> dGDP. ATP + dGMP <=> ADP + dGDP (R02090, EC 2.7.4.8). Catalysed by guanylate kinase: GUITHDRAFT_101434, GUITHDRAFT_148224, GUITHDRAFT_57789, GUITHDRAFT_75552, GUITHDRAFT_78661, GUITHDRAFT_92151.
Uracil => UMP. UMP + Diphosphate <=> Uracil + 5-Phospho-alpha-D-ribose 1-diphosphate (R00966, EC 2.4.2.9). Catalysed by uracil phosphoribosyltransferase: GUITHDRAFT_101200.
UMP => Uridine. UMP + H2O <=> Uridine + Orthophosphate (R00963, EC 3.1.3.5). Catalysed by 5'-nucleotidase: GUITHDRAFT_133256, GUITHDRAFT_61689, GUITHDRAFT_81813, GUITHDRAFT_97831.
CMP => Cytidine. CMP + H2O <=> Cytidine + Orthophosphate (R00511, EC 3.1.3.5, 3.1.3.91). Catalysed by 5'-nucleotidase: GUITHDRAFT_133256, GUITHDRAFT_61689, GUITHDRAFT_81813, GUITHDRAFT_97831; 7-methylguanosine nucleotidase: GUITHDRAFT_79999.
CMP <=> CDP. ATP + CMP <=> ADP + CDP (R00512, EC 2.7.4.14). Catalysed by UMP-CMP kinase: GUITHDRAFT_60061, GUITHDRAFT_65521, GUITHDRAFT_78648.
dCTP => dCMP. dCTP + H2O <=> dCMP + Diphosphate (R01668, EC 3.6.1.12). Catalysed by dCTP diphosphatase: GUITHDRAFT_113648.
dUMP => dUDP. ATP + dUMP <=> ADP + dUDP (R02098, EC 2.7.4.9). Catalysed by dTMP kinase: GUITHDRAFT_43854, GUITHDRAFT_64796.
dUMP => Deoxyuridine. dUMP + H2O <=> Deoxyuridine + Orthophosphate (R02102, EC 3.1.3.5, 3.1.3.89). Catalysed by 5'-nucleotidase: GUITHDRAFT_133256, GUITHDRAFT_61689, GUITHDRAFT_81813, GUITHDRAFT_97831; 5'-deoxynucleotidase: GUITHDRAFT_109150.
Deoxyuridine => dUMP. ATP + Deoxyuridine <=> ADP + dUMP (R02099, EC 2.7.1.21). Catalysed by thymidine kinase: GUITHDRAFT_158919.
dCMP => Deoxycytidine. dCMP + H2O <=> Deoxycytidine + Orthophosphate (R01664, EC 3.1.3.5, 3.1.3.89). Catalysed by 5'-nucleotidase: GUITHDRAFT_133256, GUITHDRAFT_61689, GUITHDRAFT_81813, GUITHDRAFT_97831; 5'-deoxynucleotidase: GUITHDRAFT_109150.
dCMP <=> dCDP. ATP + dCMP <=> ADP + dCDP (R01665, EC 2.7.4.14). Catalysed by UMP-CMP kinase: GUITHDRAFT_60061, GUITHDRAFT_65521, GUITHDRAFT_78648.
dTMP => Thymidine. dTMP + H2O <=> Thymidine + Orthophosphate (R01569, EC 3.1.3.5, 3.1.3.89). Catalysed by 5'-nucleotidase: GUITHDRAFT_133256, GUITHDRAFT_61689, GUITHDRAFT_81813, GUITHDRAFT_97831; 5'-deoxynucleotidase: GUITHDRAFT_109150.
Thymidine => dTMP. ATP + Thymidine <=> ADP + dTMP (R01567, EC 2.7.1.21). Catalysed by thymidine kinase: GUITHDRAFT_158919.
Adenosine <=> AMP. ATP + Adenosine <=> ADP + AMP (R00185, EC 2.7.1.20). Catalysed by adenosine kinase: GUITHDRAFT_144908.
Xanthosine 5'-phosphate => Xanthosine. Xanthosine 5'-phosphate + H2O <=> Xanthosine + Orthophosphate (R02719, EC 3.1.3.5). Catalysed by 5'-nucleotidase: GUITHDRAFT_133256, GUITHDRAFT_61689, GUITHDRAFT_81813, GUITHDRAFT_97831.
ATP => ADP. ATP + H2O <=> ADP + Orthophosphate (R00086, EC 3.6.1.15). Catalysed by nucleoside-triphosphatase: GUITHDRAFT_66044.
XTP => Xanthosine 5'-phosphate. XTP + H2O <=> Xanthosine 5'-phosphate + Diphosphate (R02720, EC 3.6.1.66). Catalysed by XTP/dITP diphosphohydrolase: GUITHDRAFT_120918.
dIDP <=> dITP. ATP + dIDP <=> ADP + dITP (R03530, EC 2.7.4.6). Catalysed by nucleoside-diphosphate kinase: GUITHDRAFT_115731, GUITHDRAFT_80303, GUITHDRAFT_92567, GUITHDRAFT_93413.
dITP => 2'-Deoxyinosine 5'-phosphate. dITP + H2O <=> 2'-Deoxyinosine 5'-phosphate + Diphosphate (R03531, EC 3.6.1.66). Catalysed by XTP/dITP diphosphohydrolase: GUITHDRAFT_120918.
2'-Deoxyinosine 5'-phosphate => Deoxyinosine. 2'-Deoxyinosine 5'-phosphate + H2O <=> Deoxyinosine + Orthophosphate (R12958, EC 3.1.3.5, 3.1.3.89). Catalysed by 5'-nucleotidase: GUITHDRAFT_133256, GUITHDRAFT_61689, GUITHDRAFT_81813, GUITHDRAFT_97831; 5'-deoxynucleotidase: GUITHDRAFT_109150.
IDP <=> ITP. ATP + IDP <=> ADP + ITP (R00722, EC 2.7.4.6). Catalysed by nucleoside-diphosphate kinase: GUITHDRAFT_115731, GUITHDRAFT_80303, GUITHDRAFT_92567, GUITHDRAFT_93413.
dAMP <=> dADP. ATP + dAMP <=> ADP + dADP (R01547, EC 2.7.4.3). Catalysed by adenylate kinase: GUITHDRAFT_138168, GUITHDRAFT_149523, GUITHDRAFT_154447, GUITHDRAFT_154931, GUITHDRAFT_161994, GUITHDRAFT_63360, GUITHDRAFT_66699, GUITHDRAFT_77982, GUITHDRAFT_91639; adenylate kinase: GUITHDRAFT_158342, GUITHDRAFT_43249.
dAMP => Deoxyadenosine. dAMP + H2O <=> Deoxyadenosine + Orthophosphate (R02088, EC 3.1.3.5, 3.1.3.89). Catalysed by 5'-nucleotidase: GUITHDRAFT_133256, GUITHDRAFT_61689, GUITHDRAFT_81813, GUITHDRAFT_97831; 5'-deoxynucleotidase: GUITHDRAFT_109150.

Modules complete in this genome
Adenine ribonucleotide biosynthesis, IMP => ADP,ATP (M00049)
Guanine ribonucleotide biosynthesis, IMP => GDP,GTP (M00050)
Pyrimidine ribonucleotide biosynthesis, UMP => UDP/UTP,CDP/CTP (M00052)
